L_lactis_310 (DriesClose/Validation-PaRMMoSaHN): pyrimidine deoxyribonucleotides de novo biosynthesis II
Organism: an organism or community that the file does not name
35 reactions and 6 genes.

1. NAD+ phosphohydrolase, EC 3.6.1.23, 3.6.1.9, 3.6.1.19
   H2O + NAD => 2 H+ + AMP + Nicotinamide ribonucleotide  (cytosol)
   Genes: MAHDIM_01495

2. ATP:2'-deoxy-5-hydroxymethylcytidine-5'-diphosphate phosphotransferase, EC 2.7.4.6
   ATP + 2'-Deoxy-5-hydroxymethylcytidine-5'-diphosphate <=> ADP + 2'-Deoxy-5-hydroxymethylcytidine-5'-triphosphate  (cytosol)
   Genes: MAHDIM_11880

3. ATP:UDP phosphotransferase, EC 2.7.4.6
   ATP + UDP <=> ADP + UTP  (cytosol)
   Genes: MAHDIM_11880

4. Uridine triphosphate pyrophosphohydrolase, EC 3.6.1.23, 3.6.1.9, 3.6.1.19
   H2O + UTP => PPi + 2 H+ + UMP  (cytosol)
   Genes: MAHDIM_01495

5. Anaerobic Uridine desoxribonucleotide-triphosphate reductase, EC 1.1.98.6
   H+ + UTP + Formate => H2O + CO2 + dUTP  (cytosol)
   Genes: MAHDIM_01990

6. dUTP nucleotidohydrolase, EC 3.6.1.23, 3.6.1.9, 3.6.1.19
   H2O + dUTP => PPi + 2 H+ + dUMP  (cytosol)
   Genes: MAHDIM_01495

7. ATP:dUMP phosphotransferase, EC 2.7.4.12, 2.7.4.13, 2.7.4.9
   H+ + ATP + dUMP <=> ADP + dUDP  (cytosol)
   Genes: MAHDIM_02620

8. ATP:dUDP phosphotransferase, EC 2.7.4.6
   ATP + dUDP <=> ADP + dUTP  (cytosol)
   Genes: MAHDIM_11880

9. 5,10-Methylenetetrahydrofolate:dUMP C-methyltransferase, EC 2.1.1.45
   5-10-Methylenetetrahydrofolate + dUMP => Dihydrofolate + dTMP  (cytosol)
   Genes: MAHDIM_08370

10. ATP:dTMP phosphotransferase, EC 2.7.4.12, 2.7.4.13, 2.7.4.9
   H+ + ATP + dTMP <=> ADP + dTDP  (cytosol)
   Genes: MAHDIM_02620 or MAHDIM_11015

11. ATP:dTDP phosphotransferase, EC 2.7.4.6
   ATP + dTDP <=> ADP + TTP  (cytosol)
   Genes: MAHDIM_11880

12. TMDSf, EC 2.1.1.45
   5-10-Methylenetetrahydrofolate + dUMP + FMNH2 <=> H+ + FMN + Tetrahydrofolate + dTMP  (cytosol)
   Genes: MAHDIM_08370

13. FAD nucleotidohydrolase, EC 3.6.1.23, 3.6.1.9, 3.6.1.19
   H2O + FAD => 2 H+ + AMP + FMN  (cytosol)
   Genes: MAHDIM_01495

14. UDP-glucose glucophosphohydrolase, EC 3.6.1.23, 3.6.1.9, 3.6.1.19
   H2O + UDP-glucose => 2 H+ + UMP + Glucose-1-phosphate  (cytosol)
   Genes: MAHDIM_01495

15. ATP:GDP phosphotransferase, EC 2.7.4.6
   ATP + GDP <=> ADP + GTP  (cytosol)
   Genes: MAHDIM_11880

16. ATP:nucleoside-diphosphate phosphotransferase, EC 2.7.4.6
   ATP + NDP <=> ADP + NTP  (cytosol)
   Genes: MAHDIM_11880

17. GTP diphosphohydrolase (diphosphate-forming), EC 3.6.1.23, 3.6.1.9, 3.6.1.19
   H2O + GTP => PPi + 2 H+ + GMP  (cytosol)
   Genes: MAHDIM_01495

18. 3'-phosphoadenylyl-sulfate sulfohydrolase, EC 3.6.1.23, 3.6.1.9, 3.6.1.19
   H2O + 3-phosphoadenylylsulfate => 2 H+ + Adenosine 3-5-bisphosphate + Sulfate  (cytosol)
   Genes: MAHDIM_01495

19. ATP:CDP phosphotransferase, EC 2.7.4.6
   ATP + CDP <=> ADP + CTP  (cytosol)
   Genes: MAHDIM_11880

20. Anaerobic Cytosine desoxribonucleotide-triphosphate reductase, EC 1.1.98.6
   H+ + Formate + CTP => H2O + CO2 + dCTP  (cytosol)
   Genes: MAHDIM_01990

21. ATP:dCDP phosphotransferase, EC 2.7.4.6
   ATP + dCDP <=> ADP + dCTP  (cytosol)
   Genes: MAHDIM_11880

22. ATP:IDP phosphotransferase, EC 2.7.4.6
   ATP + IDP <=> ADP + ITP  (cytosol)
   Genes: MAHDIM_11880

23. Inosine 5'-triphosphate pyrophosphohydrolase, EC 3.6.1.23, 3.6.1.9, 3.6.1.19
   H2O + ITP => PPi + 2 H+ + IMP  (cytosol)
   Genes: MAHDIM_01495

24. ATP:dADP phosphotransferase, EC 2.7.4.6
   ATP + dADP <=> ADP + dATP  (cytosol)
   Genes: MAHDIM_11880

25. ATP:dGDP phosphotransferase, EC 2.7.4.6
   ATP + dGDP <=> ADP + dGTP  (cytosol)
   Genes: MAHDIM_11880

26. 2'-Deoxyguanosine 5'-triphosphate diphosphohydrolase, EC 3.6.1.23, 3.6.1.9, 3.6.1.19
   H2O + dGTP => PPi + 2 H+ + dGMP  (cytosol)
   Genes: MAHDIM_01495

27. XTP pyrophosphohydrolase, EC 3.6.1.23, 3.6.1.9, 3.6.1.19
   H2O + XTP => PPi + 2 H+ + XMP  (cytosol)
   Genes: MAHDIM_01495

28. Deamino-NAD+ nucleotidohydrolase, EC 3.6.1.23, 3.6.1.9, 3.6.1.19
   H2O + Deamido-NAD => 2 H+ + AMP + Nicotinate ribonucleotide  (cytosol)
   Genes: MAHDIM_01495

29. Dephospho-CoA nucleotidohydrolase, EC 3.6.1.23, 3.6.1.9, 3.6.1.19
   H2O + Dephospho-CoA => 2 H+ + AMP + Phosphopantetheine  (cytosol)
   Genes: MAHDIM_01495

30. ATP:dIDP phosphotransferase, EC 2.7.4.6
   ATP + dIDP <=> ADP + dITP  (cytosol)
   Genes: MAHDIM_11880

31. 2'-Deoxyinosine-5'-triphosphate pyrophosphohydrolase, EC 3.6.1.23, 3.6.1.9, 3.6.1.19
   H2O + dITP => PPi + 2 H+ + dIMP  (cytosol)
   Genes: MAHDIM_01495

32. Dinucleotide nucleotidohydrolase, EC 3.6.1.23, 3.6.1.9, 3.6.1.19
   H2O + Dinucleotide => 2 Mononucleotide  (cytosol)
   Genes: MAHDIM_01495

33. inosine triphosphate pyrophosphatase, EC 3.6.1.23, 3.6.1.9, 3.6.1.19
   H2O + 6-Thioinosine-5'-triphosphate => PPi + H+ + 6-Thioinosine 5'-monophosphate  (cytosol)
   Genes: MAHDIM_01495

34. Anaerobic Adenosine desoxribonucleotide-triphosphate reductase, EC 1.1.98.6
   H+ + ATP + Formate => H2O + CO2 + dATP  (cytosol)
   Genes: MAHDIM_01990

35. Anaerobic Guanine desoxribonucleotide-triphosphate reductase, EC 1.1.98.6
   H+ + Formate + GTP => H2O + CO2 + dGTP  (cytosol)
   Genes: MAHDIM_01990